AGORA2 Acinetobacter baumannii NIPH 190, a genome-scale metabolic model of Acinetobacter baumannii NIPH 190: subsystems with one or two reactions

Polycyclic aromatic hydrocarbon degradation
1. Salicylate hydroxylase (EC 1.14.13.1) (1H2NPTH)
   1-Hydroxy-2-naphthoate + 2 proton + Nicotinamide adenine dinucleotide - reduced + O2 → 1,2-Naphthalenediol + Carbon dioxide + Water + Nicotinamide adenine dinucleotide  (cytosol)
   Genes: F962_RS06070
2. salicylate,NADH:oxygen oxidoreductase (1-hydroxylating, decarboxylating) (SALCACD), EC 1.14.13.1
   proton + Nicotinamide adenine dinucleotide - reduced + O2 + Salicylic acid, o-Hydroxybenzoic acid → Catechol + Carbon dioxide + Water + Nicotinamide adenine dinucleotide  (cytosol)
   Genes: F962_RS06070

Carbon fixation pathways in prokaryotes
1. 3-Hydroxypropionyl-CoA hydro-lyase (3HPCOAHL)
   3-hydroxypropanoyl-CoA(4-) ⇌ Water + acryloyl-CoA(4-)  (cytosol)
   Genes: F962_RS22500 or F962_RS20315 or F962_RS09805 or F962_RS21610 or F962_RS18600

Aminobenzoate degradation
1. 4-Nitrophenyl phosphate phosphohydrolase (4NTPPH2), EC 3.1.3.1, 3.1.3.2, 3.1.3.41
   4-nitrophenyl phosphate(2-) + Water → proton + hydrogenphosphate + 4-Hydroxynitrobenzene, p-Nitrophenol  (cytosol)
   Genes: F962_RS20835

Phosphonate and phosphinate metabolism
1. 2 aminoethylphosphonate pyruvate transaminase (AEPPT), EC 2.6.1.37
   (2-Aminoethyl)phosphonate + Pyruvate → L-alanine + Phosphonoacetaldehyde  (cytosol)
   Genes: F962_RS16505

Nucleotide sugar metabolism
1. Glucose-1-Phosphate Thymidylyltransferase (G1PTT), EC 2.7.7.24
   dTTP + D-Glucose 1-phosphate + proton → dTDP-glucose(2-) + Diphosphate  (cytosol)
   Genes: F962_RS08175
2. DTDPglucose 4, 6-Dehydratase (TDPGDH), EC 4.2.1.46
   dTDP-glucose(2-) → dTDP-4-dehydro-6-deoxy-alpha-D-glucose(2-) + Water  (cytosol)
   Genes: F962_RS08165

Galactose metabolism
1. UTP-Glucose-1-Phosphate Uridylyltransferase (GALU), EC 2.7.7.9
   D-Glucose 1-phosphate + proton + UTP ⇌ Diphosphate + UDPglucose  (cytosol)
   Genes: F962_RS22670
2. UDPglucose 4-Epimerase (UDPG4E), EC 5.1.3.2
   UDPglucose ⇌ UDP-D-galactose(2-)  (cytosol)
   Genes: F962_RS13075 or F962_RS22655

tRNA Charging
1. glutamyl-tRNA reductase (GLUTRR), EC 1.2.1.70
   L-Glutamyl-tRNA(Glu) + proton + Nicotinamide adenine dinucleotide phosphate - reduced → L-Glutamate 1-semialdehyde + Nicotinamide adenine dinucleotide phosphate + tRNA (Glu)  (cytosol)
   Genes: F962_RS19290
2. Glutamyl-tRNA synthetase (GLUTRS), EC 6.1.1.17
   ATP + L-glutamate + tRNA (Glu) → AMP + L-Glutamyl-tRNA(Glu) + Diphosphate  (cytosol)
   Genes: F962_RS06855

Miscellaneous
1. Carboxylic Acid Dissociation (H2CO3D), EC 4.2.1.1
   Carbon dioxide + Water ⇌ proton + Bicarbonate  (cytosol)
   Genes: F962_RS18395 or F962_RS06745

Biosynthesis of siderophore group nonribosomal peptides
1. isochorismatase (ICHORT), EC 3.3.2.1
   Water + Isochorismate → 2,3-Dihydro-2,3-dihydroxybenzoate + Pyruvate  (cytosol)
   Genes: F962_RS06305

Transport, extracellular
1. Indole-3-pyruvate decarboxylase (INDPYRD), EC 4.1.1.43, 4.1.1.74
   proton + Indolepyruvate ⇌ Carbon dioxide + indol-3-ylacetaldehyde  (cytosol)
   Genes: F962_RS10505

Aminophosphonate metabolism
1. phosphonoacetaldehyde hydrolase (PACTH), EC 3.11.1.1
   Water + Phosphonoacetaldehyde → Acetaldehyde + hydrogenphosphate  (cytosol)
   Genes: F962_RS16500

Oxidative phosphorylation
1. Inorganic Diphosphatase (PPA), EC 3.6.1.1
   Water + Diphosphate → proton + 2 hydrogenphosphate  (cytosol)
   Genes: F962_RS22070

Starch and sucrose metabolism
1. alpha,alpha-trehalose-phosphate synthase (UDP-forming) (TRE6PS), EC 2.4.1.15
   D-Glucose 6-phosphate + UDPglucose → proton + alpha,alpha-Trehalose 6-phosphate + UDP  (cytosol)
   Genes: F962_RS19475
2. trehalose-phosphatase (TRE6PP), EC 3.1.3.12
   Water + alpha,alpha-Trehalose 6-phosphate → hydrogenphosphate + Trehalose  (cytosol)
   Genes: F962_RS19470